# De Novo Triacylglycerol Biosynthesis TG(18:3(9Z,12Z,15Z)/20:3(5Z,8Z,11Z)/22:1(13Z)) (SMP0067164, PW068174)

Organism: Mus musculus
Category: Metabolite Pathway / Metabolic

## Summary
A triglyceride (TG, triacylglycerol, TAG, or triacylglyceride) is an ester derived from glycerol and three fatty acids. Triglycerides are the main constituents of body fat in humans and other animals, as well as vegetable fat. They are also present in the blood to enable the bidirectional transference of adipose fat and blood glucose from the liver, and are a major component of human skin oils (Wikipedia). De novo biosynthesis of triglycerides is also known as the phosphatidic acid pathway, and it is mainly associated with the liver and adipose tissue. All membrane-localized enzymes are coloured dark green in the image. First, dihydroxyacetone phosphate (or glycerone phosphate) from glycolysis is used by the cytosolic enzyme glycerol-3-phosphate dehydrogenase [NAD(+)] to synthesize sn-glycerol 3-phosphate. Second, the mitochondrial outer membrane enzyme glycerol-3-phosphate acyltransferase esterifies an acyl-group to the sn-1 position of sn-glycerol 3-phosphate to form 1-acyl-sn-glycerol 3-phosphate (lysophosphatidic acid or LPA). The next three steps are localized to the endoplasmic reticulum membrane. The enzyme 1-acyl-sn-glycerol-3-phosphate acyltransferase converts LPA into phosphatidic acid (1,2-diacyl-sn-glycerol 3-phosphate) by esterifying an acyl-group to the sn-2 position of the glycerol backbone. Next, magnesium-dependent phosphatidate phosphatase catalyzes the conversion of phosphatidic acid into diacylglycerol. Last, the enzyme diacylglycerol O-acyltransferase synthesizes triacylglycerol from diacylglycerol and a fatty acyl-CoA.

## Reactions and transport
1. NADH + Dihydroxyacetone phosphate + Hydrogen Ion => NAD + Glycerol 3-phosphate; catalyst: Glycerol-3-phosphate dehydrogenase [NAD(+)], cytoplasmic (Gpd1)
2. alpha-Linolenoyl-CoA + Glycerol 3-phosphate => Coenzyme A + LPA(18:3(9Z,12Z,15Z)/0:0); catalyst: Glycerol-3-phosphate acyltransferase 1, mitochondrial (Gpam)
3. Transport: LPA(18:3(9Z,12Z,15Z)/0:0) [Mitochondrial Outer Membrane] => LPA(18:3(9Z,12Z,15Z)/0:0) [Endoplasmic Reticulum Membrane]
4. Meadoyl-CoA + LPA(18:3(9Z,12Z,15Z)/0:0) => Coenzyme A + PA(18:3(9Z,12Z,15Z)/20:3(5Z,8Z,11Z)); catalyst: 1-acyl-sn-glycerol-3-phosphate acyltransferase beta (Agpat2)
5. Water + PA(18:3(9Z,12Z,15Z)/20:3(5Z,8Z,11Z)) => DG(18:3(9Z,12Z,15Z)/20:3(5Z,8Z,11Z)/0:0) + Phosphate; catalyst: Phosphatidate phosphatase LPIN1 (Lpin1)
6. DG(18:3(9Z,12Z,15Z)/20:3(5Z,8Z,11Z)/0:0) + Erucoyl-CoA => Coenzyme A + TG(18:3(9Z,12Z,15Z)/20:3(5Z,8Z,11Z)/22:1(13Z)); catalyst: Diacylglycerol O-acyltransferase 1 (Dgat1)

## Linked pathways
Glycolysis via Dihydroxyacetone phosphate

## Proteins
Diacylglycerol O-acyltransferase 1 (Dgat1, Q9Z2A7); Glycerol-3-phosphate acyltransferase 1, mitochondrial (Gpam, Q61586); Phosphatidate phosphatase LPIN1 (Lpin1, Q91ZP3); 1-acyl-sn-glycerol-3-phosphate acyltransferase beta (Agpat2, Q8K3K7); Glycerol-3-phosphate dehydrogenase [NAD(+)], cytoplasmic (Gpd1, P13707)

## Metabolites
Coenzyme A; DG(18:3(9Z,12Z,15Z)/20:3(5Z,8Z,11Z)/0:0); Dihydroxyacetone phosphate; Erucoyl-CoA; Glycerol 3-phosphate; Hydrogen Ion; LPA(18:3(9Z,12Z,15Z)/0:0); Meadoyl-CoA; NAD; NADH; PA(18:3(9Z,12Z,15Z)/20:3(5Z,8Z,11Z)); Phosphate; TG(18:3(9Z,12Z,15Z)/20:3(5Z,8Z,11Z)/22:1(13Z)); Water; alpha-Linolenoyl-CoA

## References
PMID 8944226, PMID 3027100, PMID 3755721, PMID 3015943, PMID 11792863, PMID 11138012, PMID 16141072